Indole alkaloid biosynthesis in an organism or community that the file does not name
Subsystem of model_bp1 (SystemsBioinformatics/pub-data), a genome-scale metabolic model of an organism or community that the file does not name. It holds 5 reactions.

1. R05826 (16-Epivellosimine<=>Vellosimine)
   16-Epivellosimine <=> Vellosimine  (C 00001)

2. R05844 (Strictosidineaglycone<=>Dialdehyde)
   Strictosidine aglycone <=> Dialdehyde  (C 00001)

3. R05845 (Dialdehyde+H+<=>4,21-Dehydrocorynantheinealdehyde+H2O)
   Dialdehyde + H+ <=> H2O + 4,21-Dehydrocorynantheine aldehyde  (C 00001)

4. R05824 (4,21-Dehydrocorynantheinealdehyde<=>4,21-Dehydrogeissoschizine)
   4,21-Dehydrocorynantheine aldehyde <=> 4,21-Dehydrogeissoschizine  (C 00001)

5. R05846 (4,21-Dehydrogeissoschizine<=>Cathenamine)
   4,21-Dehydrogeissoschizine <=> Cathenamine  (C 00001)